A KEGG organism pathway
Organism: Rhizobium rhizogenes K599 (Prokaryotes > Bacteria > Alphaproteobacteria > Rhizobium) (part 2 of 9)
Derived from the reference map by orthology, which does not show that the pathway is active here.

Reaction sequence 7
10. L-Histidinal <=> L-Histidine. L-Histidinal + H2O + NAD+ <=> L-Histidine + NADH + H+ (R01163, EC 1.1.1.23). Catalysed by histidinol dehydrogenase: hisD.

Reaction sequence 8
1. L-Aspartate <=> 4-Phospho-L-aspartate. ATP + L-Aspartate <=> ADP + 4-Phospho-L-aspartate (R00480, EC 2.7.2.4). Catalysed by aspartate kinase: B0909_16935.
2. 4-Phospho-L-aspartate <=> L-Aspartate 4-semialdehyde. L-Aspartate 4-semialdehyde + Orthophosphate + NADP+ <=> 4-Phospho-L-aspartate + NADPH + H+ (R02291, EC 1.2.1.11). Catalysed by aspartate-semialdehyde dehydrogenase: B0909_00480.
3. L-Aspartate 4-semialdehyde <=> (2S,4S)-4-Hydroxy-2,3,4,5-tetrahydrodipicolinate. L-Aspartate 4-semialdehyde + Pyruvate <=> (2S,4S)-4-Hydroxy-2,3,4,5-tetrahydrodipicolinate + H2O (R10147, EC 4.3.3.7). Catalysed by 4-hydroxy-tetrahydrodipicolinate synthase: B0909_00420, B0909_08260, B0909_08960, B0909_13970, B0909_18165, B0909_18825, B0909_19370, B0909_23265.
4. (2S,4S)-4-Hydroxy-2,3,4,5-tetrahydrodipicolinate <=> 2,3,4,5-Tetrahydrodipicolinate. 2,3,4,5-Tetrahydrodipicolinate + NAD+ + H2O <=> (2S,4S)-4-Hydroxy-2,3,4,5-tetrahydrodipicolinate + NADH + H+ (R04198, EC 1.17.1.8). Catalysed by 4-hydroxy-tetrahydrodipicolinate reductase: B0909_12580. Alternatively: 2,3,4,5-Tetrahydrodipicolinate + NADP+ + H2O <=> (2S,4S)-4-Hydroxy-2,3,4,5-tetrahydrodipicolinate + NADPH + H+ (R04199, EC 1.17.1.8). Catalysed by 4-hydroxy-tetrahydrodipicolinate reductase: B0909_12580.
5. 2,3,4,5-Tetrahydrodipicolinate <=> N-Succinyl-2-L-amino-6-oxoheptanedioate. Succinyl-CoA + 2,3,4,5-Tetrahydrodipicolinate + H2O <=> CoA + N-Succinyl-2-L-amino-6-oxoheptanedioate (R04365, EC 2.3.1.117). Catalysed by 2,3,4,5-tetrahydropyridine-2,6-dicarboxylate N-succinyltransferase: dapD (B0909_11610).
6. N-Succinyl-2-L-amino-6-oxoheptanedioate <=> N-Succinyl-LL-2,6-diaminoheptanedioate. N-Succinyl-LL-2,6-diaminoheptanedioate + 2-Oxoglutarate <=> N-Succinyl-2-L-amino-6-oxoheptanedioate + L-Glutamate (R04475, EC 2.6.1.17). Catalysed by acetylornithine/N-succinyldiaminopimelate aminotransferase: B0909_11310.
7. N-Succinyl-LL-2,6-diaminoheptanedioate <=> LL-2,6-Diaminoheptanedioate. N-Succinyl-LL-2,6-diaminoheptanedioate + H2O <=> Succinate + LL-2,6-Diaminoheptanedioate (R02734, EC 3.5.1.18). Catalysed by succinyl-diaminopimelate desuccinylase: B0909_11615.
8. LL-2,6-Diaminoheptanedioate <=> meso-2,6-Diaminoheptanedioate (R02735, EC 5.1.1.7). Catalysed by diaminopimelate epimerase: B0909_25510.
9. meso-2,6-Diaminoheptanedioate <=> L-Lysine. meso-2,6-Diaminoheptanedioate <=> L-Lysine + CO2 (R00451, EC 4.1.1.20). Catalysed by diaminopimelate decarboxylase: B0909_04650, lysA (B0909_20640).

Reaction sequence 9
1. D-Glyceraldehyde 3-phosphate + Pyruvate <=> 1-Deoxy-D-xylulose 5-phosphate. Pyruvate + D-Glyceraldehyde 3-phosphate <=> 1-Deoxy-D-xylulose 5-phosphate + CO2 (R05636, EC 2.2.1.7). Catalysed by 1-deoxy-D-xylulose-5-phosphate synthase: B0909_09755.
2. 1-Deoxy-D-xylulose 5-phosphate <=> 2-C-Methyl-D-erythritol 4-phosphate. 2-C-Methyl-D-erythritol 4-phosphate + NADP+ <=> 1-Deoxy-D-xylulose 5-phosphate + NADPH + H+ (R05688, EC 1.1.1.267). Catalysed by 1-deoxy-D-xylulose-5-phosphate reductoisomerase: B0909_25085.
3. 2-C-Methyl-D-erythritol 4-phosphate <=> 4-(Cytidine 5'-diphospho)-2-C-methyl-D-erythritol. 2-C-Methyl-D-erythritol 4-phosphate + CTP <=> 4-(Cytidine 5'-diphospho)-2-C-methyl-D-erythritol + Diphosphate (R05633, EC 2.7.7.60). Catalysed by 2-C-methyl-D-erythritol 4-phosphate cytidylyltransferase / 2-C-methyl-D-erythritol 2,4-cyclodiphosphate synthase: B0909_06335.
4. 4-(Cytidine 5'-diphospho)-2-C-methyl-D-erythritol <=> 2-Phospho-4-(cytidine 5'-diphospho)-2-C-methyl-D-erythritol. 4-(Cytidine 5'-diphospho)-2-C-methyl-D-erythritol + ATP <=> 2-Phospho-4-(cytidine 5'-diphospho)-2-C-methyl-D-erythritol + ADP (R05634, EC 2.7.1.148). Catalysed by 4-diphosphocytidyl-2-C-methyl-D-erythritol kinase: B0909_10360.
5. 2-Phospho-4-(cytidine 5'-diphospho)-2-C-methyl-D-erythritol <=> 2-C-Methyl-D-erythritol 2,4-cyclodiphosphate. 2-Phospho-4-(cytidine 5'-diphospho)-2-C-methyl-D-erythritol <=> 2-C-Methyl-D-erythritol 2,4-cyclodiphosphate + CMP (R05637, EC 4.6.1.12). Catalysed by 2-C-methyl-D-erythritol 4-phosphate cytidylyltransferase / 2-C-methyl-D-erythritol 2,4-cyclodiphosphate synthase: B0909_06335.
6. 2-C-Methyl-D-erythritol 2,4-cyclodiphosphate <=> 1-Hydroxy-2-methyl-2-butenyl 4-diphosphate. 2-C-Methyl-D-erythritol 2,4-cyclodiphosphate + 2 Reduced ferredoxin <=> 1-Hydroxy-2-methyl-2-butenyl 4-diphosphate + H2O + 2 Oxidized ferredoxin (R08689, EC 1.17.7.1). Catalysed by (E)-4-hydroxy-3-methylbut-2-enyl-diphosphate synthase: B0909_25660. Alternatively: 1-Hydroxy-2-methyl-2-butenyl 4-diphosphate + H2O + Oxidized flavodoxin <=> 2-C-Methyl-D-erythritol 2,4-cyclodiphosphate + Reduced flavodoxin (R10859, EC 1.17.7.3). Catalysed by (E)-4-hydroxy-3-methylbut-2-enyl-diphosphate synthase: B0909_25660.
7. 1-Hydroxy-2-methyl-2-butenyl 4-diphosphate <=> Isopentenyl diphosphate. 1-Hydroxy-2-methyl-2-butenyl 4-diphosphate + 2 Reduced ferredoxin + 2 H+ <=> Isopentenyl diphosphate + 2 Oxidized ferredoxin + H2O (R05884, EC 1.17.7.4). Catalysed by 4-hydroxy-3-methylbut-2-en-1-yl diphosphate reductase: ispH (B0909_09600).
8. Isopentenyl diphosphate <=> Dimethylallyl diphosphate (R01123, EC 5.3.3.2). Catalysed by isopentenyl-diphosphate Delta-isomerase: B0909_24370.

Reaction sequence 10
1. ADP <=> dADP. dADP + Thioredoxin disulfide + H2O <=> Thioredoxin + ADP (R02017, EC 1.17.4.1). Catalysed by ribonucleoside-diphosphate reductase alpha chain: B0909_04380, nrdE (B0909_13140); ribonucleoside-diphosphate reductase beta chain: nrdF (B0909_13135).
2. dADP <=> dATP. ATP + dADP <=> ADP + dATP (R01137, EC 2.7.4.6). Catalysed by nucleoside-diphosphate kinase: B0909_07765.
3. New starting compound: GDP <=> dGDP. dGDP + Thioredoxin disulfide + H2O <=> GDP + Thioredoxin (R02019, EC 1.17.4.1). Catalysed by ribonucleoside-diphosphate reductase alpha chain: B0909_04380, nrdE; ribonucleoside-diphosphate reductase beta chain: nrdF.
4. dGDP <=> dGTP. ATP + dGDP <=> ADP + dGTP (R01857, EC 2.7.4.6). Catalysed by nucleoside-diphosphate kinase: B0909_07765.
5. New starting compound: CDP <=> dCDP. dCDP + Thioredoxin disulfide + H2O <=> Thioredoxin + CDP (R02024, EC 1.17.4.1). Catalysed by ribonucleoside-diphosphate reductase alpha chain: B0909_04380, nrdE; ribonucleoside-diphosphate reductase beta chain: nrdF.
6. dCDP <=> dCTP. ATP + dCDP <=> ADP + dCTP (R02326, EC 2.7.4.6). Catalysed by nucleoside-diphosphate kinase: B0909_07765.
7. New starting compound: UDP <=> dUDP. dUDP + Thioredoxin disulfide + H2O <=> Thioredoxin + UDP (R02018, EC 1.17.4.1). Catalysed by ribonucleoside-diphosphate reductase alpha chain: B0909_04380, nrdE; ribonucleoside-diphosphate reductase beta chain: nrdF.
8. dUDP <=> dUTP. ATP + dUDP <=> ADP + dUTP (R02331, EC 2.7.4.6). Catalysed by nucleoside-diphosphate kinase: B0909_07765.

Reaction sequence 11
1. Oxaloacetate <=> Phosphoenolpyruvate. ATP + Oxaloacetate <=> ADP + Phosphoenolpyruvate + CO2 (R00341, EC 4.1.1.49). Catalysed by phosphoenolpyruvate carboxykinase (ATP): B0909_26395.
2. Phosphoenolpyruvate <=> 2-Phospho-D-glycerate. 2-Phospho-D-glycerate <=> Phosphoenolpyruvate + H2O (R00658, EC 4.2.1.11). Catalysed by enolase 1/2/3: B0909_06410.
3. 2-Phospho-D-glycerate <=> 3-Phospho-D-glycerate (R01518, EC 5.4.2.12). Catalysed by 2,3-bisphosphoglycerate-independent phosphoglycerate mutase: B0909_21285.
4. 3-Phospho-D-glycerate <=> 3-Phospho-D-glyceroyl phosphate. ATP + 3-Phospho-D-glycerate <=> ADP + 3-Phospho-D-glyceroyl phosphate (R01512, EC 2.7.2.3). Catalysed by phosphoglycerate kinase: pgk (B0909_19870).
5. 3-Phospho-D-glyceroyl phosphate <=> D-Glyceraldehyde 3-phosphate. D-Glyceraldehyde 3-phosphate + Orthophosphate + NAD+ <=> 3-Phospho-D-glyceroyl phosphate + NADH + H+ (R01061, EC 1.2.1.12). Catalysed by glyceraldehyde 3-phosphate dehydrogenase (phosphorylating): gap (B0909_15210), gap (B0909_19890).
6. D-Glyceraldehyde 3-phosphate <=> Glycerone phosphate (R01015, EC 5.3.1.1). Catalysed by triosephosphate isomerase (TIM): B0909_04905, B0909_24200.
7. Glycerone phosphate + D-Glyceraldehyde 3-phosphate <=> D-Fructose 1,6-bisphosphate. D-Fructose 1,6-bisphosphate <=> Glycerone phosphate + D-Glyceraldehyde 3-phosphate (R01068, EC 4.1.2.13). Catalysed by fructose-bisphosphate aldolase, class I: B0909_19865; fructose-bisphosphate aldolase, class II: B0909_24205.
8. D-Fructose 1,6-bisphosphate <=> D-Fructose 6-phosphate. D-Fructose 1,6-bisphosphate + H2O <=> D-Fructose 6-phosphate + Orthophosphate (R00762, EC 3.1.3.11). Catalysed by fructose-1,6-bisphosphatase I: B0909_24210.

Reaction sequence 12
1. GTP <=> Formamidopyrimidine nucleoside triphosphate. Reaction R00428 (folE), as in step 1 of reaction sequence 3.
2. Formamidopyrimidine nucleoside triphosphate <=> 2,5-Diaminopyrimidine nucleoside triphosphate. Reaction R05046 (folE), as in step 2 of reaction sequence 3.
3. 2,5-Diaminopyrimidine nucleoside triphosphate <=> 2,5-Diamino-6-(5'-triphosphoryl-3',4'-trihydroxy-2'-oxopentyl)-amino-4-oxopyrimidine. Reaction R05048 (folE), as in step 3 of reaction sequence 3.
4. 2,5-Diamino-6-(5'-triphosphoryl-3',4'-trihydroxy-2'-oxopentyl)-amino-4-oxopyrimidine <=> 7,8-Dihydroneopterin 3'-triphosphate. Reaction R04639 (folE), as in step 4 of reaction sequence 3.
5. 7,8-Dihydroneopterin 3'-triphosphate <=> 6-Carboxy-5,6,7,8-tetrahydropterin. 7,8-Dihydroneopterin 3'-triphosphate + H2O <=> 6-Carboxy-5,6,7,8-tetrahydropterin + Acetaldehyde + Triphosphate (R09959, EC 4.1.2.50). Catalysed by 6-pyruvoyltetrahydropterin/6-carboxytetrahydropterin synthase: queD (B0909_22045).
6. 6-Carboxy-5,6,7,8-tetrahydropterin <=> 7-Carboxy-7-carbaguanine. 6-Carboxy-5,6,7,8-tetrahydropterin <=> 7-Carboxy-7-carbaguanine + Ammonia (R10002, EC 4.3.99.3). Catalysed by 7-carboxy-7-deazaguanine synthase: queE (B0909_22050).
7. 7-Carboxy-7-carbaguanine <=> 7-Cyano-7-carbaguanine. 2 ATP + Ammonia + 7-Carboxy-7-carbaguanine <=> 2 AMP + 2 Diphosphate + 7-Cyano-7-carbaguanine (R09978, EC 6.3.4.20). Catalysed by 7-cyano-7-deazaguanine synthase: queC (B0909_22040).
8. 7-Cyano-7-carbaguanine <=> 7-Aminomethyl-7-carbaguanine. 7-Aminomethyl-7-carbaguanine + 2 NADP+ <=> 7-Cyano-7-carbaguanine + 2 NADPH + 2 H+ (R07605, EC 1.7.1.13). Catalysed by 7-cyano-7-deazaguanine reductase: queF (B0909_01710).

Reaction sequence 13
1. Phosphoenolpyruvate + D-Erythrose 4-phosphate <=> 2-Dehydro-3-deoxy-D-arabino-heptonate 7-phosphate. Phosphoenolpyruvate + D-Erythrose 4-phosphate + H2O <=> 2-Dehydro-3-deoxy-D-arabino-heptonate 7-phosphate + Orthophosphate (R01826, EC 2.5.1.54). Catalysed by 3-deoxy-7-phosphoheptulonate synthase: B0909_04955.
2. 2-Dehydro-3-deoxy-D-arabino-heptonate 7-phosphate <=> 3-Dehydroquinate. 2-Dehydro-3-deoxy-D-arabino-heptonate 7-phosphate <=> 3-Dehydroquinate + Orthophosphate (R03083, EC 4.2.3.4). Catalysed by 3-dehydroquinate synthase: B0909_20515.
3. 3-Dehydroquinate <=> 3-Dehydroshikimate. 3-Dehydroquinate <=> 3-Dehydroshikimate + H2O (R03084, EC 4.2.1.10). Catalysed by 3-dehydroquinate dehydratase II: aroQ (B0909_06740), aroQ (B0909_14875).
4. 3-Dehydroshikimate <=> Shikimate. Shikimate + NADP+ <=> 3-Dehydroshikimate + NADPH + H+ (R02413, EC 1.1.1.25). Catalysed by shikimate dehydrogenase: B0909_26235.
5. Shikimate <=> Shikimate 3-phosphate. ATP + Shikimate <=> ADP + Shikimate 3-phosphate (R02412, EC 2.7.1.71). Catalysed by shikimate kinase: B0909_20510.
6. Shikimate 3-phosphate <=> 5-O-(1-Carboxyvinyl)-3-phosphoshikimate. Phosphoenolpyruvate + Shikimate 3-phosphate <=> Orthophosphate + 5-O-(1-Carboxyvinyl)-3-phosphoshikimate (R03460, EC 2.5.1.19). Catalysed by 3-phosphoshikimate 1-carboxyvinyltransferase: B0909_10310.
7. 5-O-(1-Carboxyvinyl)-3-phosphoshikimate <=> Chorismate. 5-O-(1-Carboxyvinyl)-3-phosphoshikimate <=> Chorismate + Orthophosphate (R01714, EC 4.2.3.5). Catalysed by chorismate synthase: B0909_09710.

Reaction sequence 14
1. D-Fructose 6-phosphate <=> D-Glucosamine 6-phosphate. L-Glutamine + D-Fructose 6-phosphate <=> L-Glutamate + D-Glucosamine 6-phosphate (R00768, EC 2.6.1.16). Catalysed by glutamine---fructose-6-phosphate transaminase (isomerizing): glmS (B0909_04085), B0909_25060.
2. D-Glucosamine 6-phosphate <=> alpha-D-Glucosamine 1-phosphate. alpha-D-Glucosamine 1-phosphate <=> D-Glucosamine 6-phosphate (R02060, EC 5.4.2.10). Catalysed by phosphoglucosamine mutase: B0909_20035.
3. alpha-D-Glucosamine 1-phosphate <=> N-Acetyl-alpha-D-glucosamine 1-phosphate. Acetyl-CoA + alpha-D-Glucosamine 1-phosphate <=> CoA + N-Acetyl-alpha-D-glucosamine 1-phosphate (R05332, EC 2.3.1.157). Catalysed by bifunctional UDP-N-acetylglucosamine pyrophosphorylase / glucosamine-1-phosphate N-acetyltransferase: glmU (B0909_04080).
4. N-Acetyl-alpha-D-glucosamine 1-phosphate <=> UDP-N-acetyl-alpha-D-glucosamine. UTP + N-Acetyl-alpha-D-glucosamine 1-phosphate <=> Diphosphate + UDP-N-acetyl-alpha-D-glucosamine (R00416, EC 2.7.7.23). Catalysed by bifunctional UDP-N-acetylglucosamine pyrophosphorylase / glucosamine-1-phosphate N-acetyltransferase: glmU.
5. UDP-N-acetyl-alpha-D-glucosamine <=> UDP-N-acetyl-3-(1-carboxyvinyl)-D-glucosamine. Phosphoenolpyruvate + UDP-N-acetyl-alpha-D-glucosamine <=> UDP-N-acetyl-3-(1-carboxyvinyl)-D-glucosamine + Orthophosphate (R00660, EC 2.5.1.7). Catalysed by UDP-N-acetylglucosamine 1-carboxyvinyltransferase: murA (B0909_10940).
6. UDP-N-acetyl-3-(1-carboxyvinyl)-D-glucosamine <=> UDP-N-acetylmuramate. UDP-N-acetylmuramate + NAD+ <=> UDP-N-acetyl-3-(1-carboxyvinyl)-D-glucosamine + NADH + H+ (R03191, EC 1.3.1.98). Catalysed by UDP-N-acetylmuramate dehydrogenase: B0909_02610. Alternatively: UDP-N-acetylmuramate + NADP+ <=> UDP-N-acetyl-3-(1-carboxyvinyl)-D-glucosamine + NADPH + H+ (R03192, EC 1.3.1.98). Catalysed by UDP-N-acetylmuramate dehydrogenase: B0909_02610.

Reaction sequence 15
1. Chorismate <=> Anthranilate. Chorismate + Ammonia <=> Anthranilate + Pyruvate + H2O (R00985, EC 4.1.3.27). Catalysed by anthranilate synthase: B0909_01620. Alternatively: Chorismate + L-Glutamine <=> Anthranilate + Pyruvate + L-Glutamate (R00986, EC 4.1.3.27). Catalysed by anthranilate synthase: B0909_01620.
2. Anthranilate <=> N-(5-Phospho-D-ribosyl)anthranilate. N-(5-Phospho-D-ribosyl)anthranilate + Diphosphate <=> Anthranilate + 5-Phospho-alpha-D-ribose 1-diphosphate (R01073, EC 2.4.2.18). Catalysed by anthranilate phosphoribosyltransferase: trpD (B0909_04595).
3. N-(5-Phospho-D-ribosyl)anthranilate <=> 1-(2-Carboxyphenylamino)-1-deoxy-D-ribulose 5-phosphate (R03509, EC 5.3.1.24). Catalysed by phosphoribosylanthranilate isomerase: B0909_26305.
4. 1-(2-Carboxyphenylamino)-1-deoxy-D-ribulose 5-phosphate <=> Indoleglycerol phosphate. 1-(2-Carboxyphenylamino)-1-deoxy-D-ribulose 5-phosphate <=> Indoleglycerol phosphate + CO2 + H2O (R03508, EC 4.1.1.48). Catalysed by indole-3-glycerol phosphate synthase: trpC (B0909_04590).
5. Indoleglycerol phosphate <=> L-Tryptophan. L-Serine + Indoleglycerol phosphate <=> L-Tryptophan + D-Glyceraldehyde 3-phosphate + H2O (R02722, EC 4.2.1.20). Catalysed by tryptophan synthase alpha chain: B0909_26315; tryptophan synthase beta chain: trpB (B0909_26310).

Reaction sequence 16
1. L-Glutamate <=> N-Acetyl-L-glutamate. Acetyl-CoA + L-Glutamate <=> CoA + N-Acetyl-L-glutamate (R00259, EC 2.3.1.1). Catalysed by glutamate N-acetyltransferase / amino-acid N-acetyltransferase: argJ (B0909_21035).
2. N-Acetyl-L-glutamate <=> N-Acetyl-L-glutamate 5-phosphate. ATP + N-Acetyl-L-glutamate <=> ADP + N-Acetyl-L-glutamate 5-phosphate (R02649, EC 2.7.2.8). Catalysed by acetylglutamate kinase: argB (B0909_11565).
3. N-Acetyl-L-glutamate 5-phosphate <=> N-Acetyl-L-glutamate 5-semialdehyde. N-Acetyl-L-glutamate 5-semialdehyde + Orthophosphate + NADP+ <=> N-Acetyl-L-glutamate 5-phosphate + NADPH + H+ (R03443, EC 1.2.1.38). Catalysed by N-acetyl-gamma-glutamyl-phosphate reductase: argC (B0909_07180).
4. N-Acetyl-L-glutamate 5-semialdehyde <=> N-Acetylornithine. N-Acetylornithine + 2-Oxoglutarate <=> N-Acetyl-L-glutamate 5-semialdehyde + L-Glutamate (R02283, EC 2.6.1.11). Catalysed by acetylornithine/N-succinyldiaminopimelate aminotransferase: B0909_11310.
5. N-Acetylornithine <=> L-Ornithine. N-Acetylornithine + H2O <=> Acetate + L-Ornithine (R00669, EC 3.5.1.16). Catalysed by acetylornithine deacetylase: argE (B0909_20335), argE (B0909_21675). Alternatively: N-Acetylornithine + L-Glutamate <=> L-Ornithine + N-Acetyl-L-glutamate (R02282, EC 2.3.1.35). Catalysed by glutamate N-acetyltransferase / amino-acid N-acetyltransferase: argJ.

Reaction sequence 17
1. Acetyl-CoA + Oxaloacetate <=> Citrate. Reaction R00351 (gltA, B0909_18955, B0909_18960), as in step 1 of reaction sequence 2.
2. Citrate <=> cis-Aconitate. Reaction R01325 (acnA, B0909_23345), as in step 2 of reaction sequence 2.
3. cis-Aconitate <=> Isocitrate. Reaction R01900 (acnA, B0909_23345), as in step 2 of reaction sequence 2.
4. Isocitrate <=> Glyoxylate. Isocitrate <=> Succinate + Glyoxylate (R00479, EC 4.1.3.1). Catalysed by isocitrate/methylisocitrate lyase: B0909_10585.
5. Acetyl-CoA + Glyoxylate <=> (S)-Malate. (S)-Malate + CoA <=> Acetyl-CoA + H2O + Glyoxylate (R00472, EC 2.3.3.9). Catalysed by malate synthase: B0909_26460.
6. (S)-Malate <=> Oxaloacetate. Reaction R00342 (mdh), as in step 10 of reaction sequence 2.

Reaction sequence 18
1. L-Aspartate <=> 4-Phospho-L-aspartate. Reaction R00480 (B0909_16935), as in step 1 of reaction sequence 8.
2. 4-Phospho-L-aspartate <=> L-Aspartate 4-semialdehyde. Reaction R02291 (B0909_00480), as in step 2 of reaction sequence 8.
3. L-Aspartate 4-semialdehyde <=> L-Homoserine. L-Homoserine + NAD+ <=> L-Aspartate 4-semialdehyde + NADH + H+ (R01773, EC 1.1.1.3). Catalysed by homoserine dehydrogenase: B0909_05055. Alternatively: L-Homoserine + NADP+ <=> L-Aspartate 4-semialdehyde + NADPH + H+ (R01775, EC 1.1.1.3). Catalysed by homoserine dehydrogenase: B0909_05055.
4. L-Homoserine <=> O-Phospho-L-homoserine. ATP + L-Homoserine <=> ADP + O-Phospho-L-homoserine (R01771, EC 2.7.1.39). Catalysed by homoserine kinase type II: B0909_09595.
5. O-Phospho-L-homoserine <=> L-Threonine. O-Phospho-L-homoserine + H2O <=> L-Threonine + Orthophosphate (R01466, EC 4.2.3.1). Catalysed by threonine synthase: B0909_09540.

Reaction sequence 19
1. Nitrate <=> Nitrite. Nitrite + Acceptor + H2O <=> Nitrate + Reduced acceptor (R00798, EC 1.7.99.-). Catalysed by assimilatory nitrate reductase catalytic subunit: B0909_18550; nitrate reductase (cytochrome): napA (B0909_15845); nitrate reductase (cytochrome), electron transfer subunit: B0909_15840.
Alternative to step 1: Nitrate <=> Nitrite. 2 Ferrocytochrome + Nitrate <=> 2 Ferricytochrome + Nitrite + H2O (R03071, EC 1.9.6.1). Catalysed by nitrate reductase (cytochrome): napA.
2. Nitrite <=> Nitric oxide. Nitric oxide + H2O + Ferricytochrome c <=> Nitrite + Ferrocytochrome c + H+ (R00783, EC 1.7.2.1). Catalysed by nitrite reductase (NO-forming): nirK (B0909_15975). Alternatively: Nitric oxide + H2O + Oxidized azurin <=> Nitrite + Reduced azurin + H+ (R00785, EC 1.7.2.1). Catalysed by nitrite reductase (NO-forming): nirK.
3. Nitric oxide <=> Nitrous oxide. 2 Nitric oxide + 2 Ferrocytochrome c + 2 H+ <=> Nitrous oxide + 2 Ferricytochrome c + H2O (R00294, EC 1.7.2.5). Catalysed by nitric oxide reductase subunit C: B0909_15940; nitric oxide reductase subunit B: B0909_15945.
4. Nitrous oxide <=> Nitrogen. Nitrogen + 2 Ferricytochrome c + H2O <=> Nitrous oxide + 2 Ferrocytochrome c + 2 H+ (R02804, EC 1.7.2.4). Catalysed by nitrous-oxide reductase: nosZ (B0909_23465).

Reaction sequence 20
1. UDP <=> dUDP. Reaction R02018 (B0909_04380, nrdE, nrdF), as in step 7 of reaction sequence 10.
2. dUDP <=> dUTP. Reaction R02331 (B0909_07765), as in step 8 of reaction sequence 10.
3. dUTP <=> dUMP. dUTP + H2O <=> dUMP + Diphosphate (R02100, EC 3.6.1.23). Catalysed by dUTP diphosphatase: B0909_11895.
4. dUMP <=> dTMP. dUMP + 5,10-Methylenetetrahydrofolate <=> Dihydrofolate + dTMP (R02101, EC 2.1.1.45). Catalysed by thymidylate synthase: B0909_02825.
5. dTMP <=> dTDP. ATP + dTMP <=> ADP + dTDP (R02094, EC 2.7.4.9). Catalysed by dTMP kinase: B0909_06045.
6. dTDP <=> dTTP. ATP + dTDP <=> ADP + dTTP (R02093, EC 2.7.4.6). Catalysed by nucleoside-diphosphate kinase: B0909_07765.

Reaction sequence 21
1. Betaine <=> N,N-Dimethylglycine. Betaine + NADH + H+ + Oxygen <=> N,N-Dimethylglycine + NAD+ + Formaldehyde + H2O (R13016, EC 1.14.13.251). Catalysed by glycine betaine monooxygenase A: B0909_09845, B0909_18115; glycine betaine monooxygenase B: B0909_09840, B0909_18120.
2. N,N-Dimethylglycine <=> Sarcosine. N,N-Dimethylglycine + Tetrahydrofolate + Electron-transferring flavoprotein <=> Sarcosine + 5,10-Methylenetetrahydrofolate + Reduced electron-transferring flavoprotein (R01565, EC 1.5.8.4). Catalysed by dimethylglycine dehydrogenase: B0909_04860.
3. Sarcosine <=> Glycine. Sarcosine + H2O + Oxygen <=> Glycine + Formaldehyde + Hydrogen peroxide (R00610, EC 1.5.3.1). Catalysed by sarcosine oxidase, subunit alpha: B0909_16075, B0909_17420; sarcosine oxidase, subunit beta: B0909_16085, B0909_17435; sarcosine oxidase, subunit delta: B0909_16080, B0909_17425; sarcosine oxidase, subunit gamma: soxG (B0909_16070), soxG (B0909_17415). Alternatively: Sarcosine + Tetrahydrofolate + Oxygen <=> Glycine + 5,10-Methylenetetrahydrofolate + Hydrogen peroxide (R12967, EC 1.5.3.24). Catalysed by sarcosine oxidase, subunit alpha: B0909_16075, B0909_17420; sarcosine oxidase, subunit beta: B0909_16085, B0909_17435; sarcosine oxidase, subunit delta: B0909_16080, B0909_17425; sarcosine oxidase, subunit gamma: soxG.
4. Glycine <=> L-Serine. 5,10-Methylenetetrahydrofolate + Glycine + H2O <=> Tetrahydrofolate + L-Serine (R00945, EC 2.1.2.1). Catalysed by glycine hydroxymethyltransferase: B0909_07525.
5. L-Serine <=> Pyruvate. L-Serine <=> Pyruvate + Ammonia (R00220, EC 4.3.1.17, 4.3.1.19). Catalysed by L-serine dehydratase: B0909_04230; threonine dehydratase: ilvA (B0909_07380), eutB (B0909_16535), B0909_25715.

Reaction sequence 22 (genes listed for only part of it)
1. AMP <=> IMP. Reaction R00181. No gene is listed for this step.
2. IMP <=> Inosine. IMP + H2O <=> Inosine + Orthophosphate (R01126, EC 3.1.3.5). Catalysed by 5'/3'-nucleotidase: surE (B0909_04520); 5'-nucleotidase / UDP-sugar diphosphatase: B0909_19710.
3. From the substrate of step 1: AMP <=> Adenosine. AMP + H2O <=> Adenosine + Orthophosphate (R00183, EC 3.1.3.5). Catalysed by 5'/3'-nucleotidase: surE; 5'-nucleotidase / UDP-sugar diphosphatase: B0909_19710.
4. Adenosine <=> Inosine. Adenosine + H2O <=> Inosine + Ammonia (R01560, EC 3.5.4.4). Catalysed by adenosine deaminase: B0909_12805; purine-nucleoside/S-methyl-5'-thioadenosine phosphorylase / adenosine deaminase: pgeF (B0909_02030).
5. Inosine <=> Hypoxanthine. Inosine + Orthophosphate <=> Hypoxanthine + alpha-D-Ribose 1-phosphate (R01863, EC 2.4.2.1). Catalysed by purine-nucleoside phosphorylase: B0909_12830; purine-nucleoside/S-methyl-5'-thioadenosine phosphorylase / adenosine deaminase: pgeF.
6. Hypoxanthine <=> Xanthine. Hypoxanthine + NAD+ + H2O <=> Xanthine + NADH + H+ (R01768, EC 1.17.1.4). Catalysed by xanthine dehydrogenase small subunit: xdhA (B0909_01515); xanthine dehydrogenase large subunit: xdhB (B0909_01505).
7. Xanthine <=> Urate. Xanthine + NAD+ + H2O <=> Urate + NADH + H+ (R02103, EC 1.17.1.4). Catalysed by xanthine dehydrogenase small subunit: xdhA; xanthine dehydrogenase large subunit: xdhB.

Reaction sequence 23
1. IMP <=> Xanthosine 5'-phosphate. IMP + NAD+ + H2O <=> Xanthosine 5'-phosphate + NADH + H+ (R01130, EC 1.1.1.205). Catalysed by IMP dehydrogenase: B0909_10385.
2. Xanthosine 5'-phosphate <=> GMP. ATP + Xanthosine 5'-phosphate + Ammonia <=> AMP + Diphosphate + GMP (R01230, EC 6.3.5.2). Catalysed by GMP synthase (glutamine-hydrolysing): B0909_00155, B0909_12060, B0909_25310. Alternatively: ATP + Xanthosine 5'-phosphate + L-Glutamine + H2O <=> AMP + Diphosphate + GMP + L-Glutamate (R01231, EC 6.3.5.2). Catalysed by GMP synthase (glutamine-hydrolysing): B0909_00155, B0909_12060, B0909_25310.
3. GMP <=> GDP. ATP + GMP <=> ADP + GDP (R00332, EC 2.7.4.8). Catalysed by guanylate kinase: B0909_07860.
4. GDP <=> GTP. ATP + GDP <=> ADP + GTP (R00330, EC 2.7.4.6). Catalysed by nucleoside-diphosphate kinase: B0909_07765.

Reaction sequence 24
1. UMP <=> UDP. ATP + UMP <=> ADP + UDP (R00158, EC 2.7.4.22). Catalysed by uridylate kinase: B0909_06520.
2. UDP <=> UTP. ATP + UDP <=> ADP + UTP (R00156, EC 2.7.4.6). Catalysed by nucleoside-diphosphate kinase: B0909_07765.
3. UTP <=> CTP. ATP + UTP + Ammonia <=> ADP + Orthophosphate + CTP (R00571, EC 6.3.4.2). Catalysed by CTP synthase: B0909_04915. Alternatively: ATP + UTP + L-Glutamine + H2O <=> ADP + Orthophosphate + CTP + L-Glutamate (R00573, EC 6.3.4.2). Catalysed by CTP synthase: B0909_04915.
4. CTP <=> CDP. ATP + CDP <=> ADP + CTP (R00570, EC 2.7.4.6). Catalysed by nucleoside-diphosphate kinase: B0909_07765.

Reaction sequence 25
1. L-Histidine <=> Urocanate. L-Histidine <=> Urocanate + Ammonia (R01168, EC 4.3.1.3). Catalysed by histidine ammonia-lyase: B0909_17990, hutH (B0909_18395), hutH (B0909_24460).
2. Urocanate <=> 4-Imidazolone-5-propanoate. 4-Imidazolone-5-propanoate <=> Urocanate + H2O (R02914, EC 4.2.1.49). Catalysed by urocanate hydratase: B0909_18410, B0909_24405.
3. 4-Imidazolone-5-propanoate <=> N-Formimino-L-glutamate. 4-Imidazolone-5-propanoate + H2O <=> N-Formimino-L-glutamate (R02288, EC 3.5.2.7). Catalysed by imidazolonepropionase: B0909_18390, B0909_24415.
4. N-Formimino-L-glutamate <=> N-Formyl-L-glutamate. N-Formimino-L-glutamate + H2O <=> N-Formyl-L-glutamate + Ammonia (R02286, EC 3.5.3.13). Catalysed by formimidoylglutamate deiminase: B0909_18385, B0909_24420.
5. N-Formyl-L-glutamate <=> L-Glutamate. N-Formyl-L-glutamate + H2O <=> Formate + L-Glutamate (R00525, EC 3.5.1.68). Catalysed by N-formylglutamate deformylase: hutG (B0909_18405), hutG (B0909_24410).

Reaction sequence 26
1. L-Aspartate <=> Iminoaspartate. L-Aspartate + Oxygen <=> Iminoaspartate + Hydrogen peroxide (R00481, EC 1.4.3.16). Catalysed by L-aspartate oxidase: B0909_17275.
2. Iminoaspartate <=> Quinolinate. Quinolinate + 2 H2O + Orthophosphate <=> Iminoaspartate + Glycerone phosphate (R04292, EC 2.5.1.72). Catalysed by quinolinate synthase: nadA (B0909_17270).
3. Quinolinate <=> Nicotinate D-ribonucleotide. Nicotinate D-ribonucleotide + Diphosphate + CO2 <=> Quinolinate + 5-Phospho-alpha-D-ribose 1-diphosphate (R03348, EC 2.4.2.19). Catalysed by nicotinate-nucleotide pyrophosphorylase (carboxylating): B0909_17280.
4. Nicotinate D-ribonucleotide <=> Deamino-NAD+. ATP + Nicotinate D-ribonucleotide <=> Diphosphate + Deamino-NAD+ (R03005, EC 2.7.7.18). Catalysed by nicotinate-nucleotide adenylyltransferase: B0909_25935.
5. Deamino-NAD+ <=> NAD+. ATP + Deamino-NAD+ + Ammonia <=> AMP + Diphosphate + NAD+ (R00189, EC 6.3.1.5). Catalysed by NAD+ synthase: B0909_04745.

Reaction sequence 27
1. Pantothenate <=> D-4'-Phosphopantothenate. ATP + Pantothenate <=> ADP + D-4'-Phosphopantothenate (R03018, EC 2.7.1.33). Catalysed by type I pantothenate kinase: B0909_26410.
2. D-4'-Phosphopantothenate <=> (R)-4'-Phosphopantothenoyl-L-cysteine. CTP + D-4'-Phosphopantothenate + L-Cysteine <=> CMP + Diphosphate + (R)-4'-Phosphopantothenoyl-L-cysteine (R04231, EC 6.3.2.5). Catalysed by phosphopantothenoylcysteine decarboxylase / phosphopantothenate---cysteine ligase: coaBC (B0909_11885).
3. (R)-4'-Phosphopantothenoyl-L-cysteine <=> Pantetheine 4'-phosphate. (R)-4'-Phosphopantothenoyl-L-cysteine <=> Pantetheine 4'-phosphate + CO2 (R03269, EC 4.1.1.36). Catalysed by phosphopantothenoylcysteine decarboxylase / phosphopantothenate---cysteine ligase: coaBC.
4. Pantetheine 4'-phosphate <=> Dephospho-CoA. ATP + Pantetheine 4'-phosphate <=> Diphosphate + Dephospho-CoA (R03035, EC 2.7.7.3). Catalysed by pantetheine-phosphate adenylyltransferase: B0909_04620.
5. Dephospho-CoA <=> CoA. ATP + Dephospho-CoA <=> ADP + CoA (R00130, EC 2.7.1.24). Catalysed by dephospho-CoA kinase: B0909_26240.

Reaction sequence 28
1. Pimeloyl-[acyl-carrier protein] <=> 8-Amino-7-oxononanoate. Pimeloyl-[acyl-carrier protein] + L-Alanine <=> 8-Amino-7-oxononanoate + Acyl-carrier protein + CO2 (R10124, EC 2.3.1.47). Catalysed by 8-amino-7-oxononanoate synthase: B0909_13710, B0909_17750.
2. New starting compound: Pimeloyl-CoA <=> 8-Amino-7-oxononanoate. Pimeloyl-CoA + L-Alanine <=> 8-Amino-7-oxononanoate + CoA + CO2 (R03210, EC 2.3.1.47). Catalysed by 8-amino-7-oxononanoate synthase: B0909_13710, B0909_17750.
3. 8-Amino-7-oxononanoate <=> 7,8-Diaminononanoate. S-Adenosyl-L-methionine + 8-Amino-7-oxononanoate <=> S-Adenosyl-4-methylthio-2-oxobutanoate + 7,8-Diaminononanoate (R03231, EC 2.6.1.62). Catalysed by adenosylmethionine---8-amino-7-oxononanoate aminotransferase: B0909_17740.

Name of this pathway: Metabolic pathways - Rhizobium rhizogenes K599
KEGG pathway aro01100
